Integrated stress response (ISR) signaling pathway - Peribacillus sp. RS7
KEGG pathway perr04156
Organism: Peribacillus sp. RS7 (Prokaryotes > Bacteria > Bacilli > Peribacillus)
Projected from a reference pathway through KEGG orthologs, so not all of it need apply to this organism.
Only part of this genome's gene assignments is listed here.
Class: Cellular Processes > Cell growth and death

Genes:
* groL (ACDZ29_12140): chaperonin GroEL [K04077; EC 5.6.1.7]
